AGORA2 Streptococcus agalactiae GB00663: Beta-alanine metabolism
Organism: Streptococcus agalactiae GB00663
7 reactions and 11 genes.

reaction | equation | compartment | EC | gene rule | PMID
ABUTD: Aminobutyraldehyde Dehydrogenase | 4-Aminobutanal + Water + Nicotinamide adenine dinucleotide -> 4-Aminobutanoate + 2 proton + Nicotinamide adenine dinucleotide - reduced | cytosol | 1.2.1.-, 1.2.1.19, 1.2.1.3 | WP_000323650.1 or (SAG0338_RS120135 or WP_000542446.1) | -
ABUTR: 4-Aminobutyraldehyde:nad[c]+ oxidoreductase | 4-Aminobutanal + Water + Nicotinamide adenine dinucleotide phosphate <-> 4-Aminobutanoate + 2 proton + Nicotinamide adenine dinucleotide phosphate - reduced | cytosol | 1.2.1.3 | WP_000323650.1 | -
BACOAAL: beta-Alanyl-CoA cmmonia-lyase | beta-Alanyl-CoA <-> proton + Ammonium + acryloyl-CoA(4-) | cytosol | - | SAG0338_RS118920 or WP_000164582.1 | -
BAMHH: beta-Alanyl-N(pai)-methyl-L-histidine hydrolase | Anserine + Water <-> 3-Methylhistidine + beta-alanine | cytosol | - | SAG0338_RS114275 | -
CEBALAOR: N-(D-1-carboxyethyl)-beta-alanine:NAD+ oxidoreductase(beta-alanine-forming) | beta-Alanopine + Water + Nicotinamide adenine dinucleotide <-> beta-alanine + proton + Nicotinamide adenine dinucleotide - reduced + Pyruvate | cytosol | - | QOR44_RS06445 or WP_000358398.1 or SAG0338_RS111275 | -
NABALAAH: N-Acetyl-beta-alanine amidohydrolase | Water + N-Acetyl-beta-alanine <-> Acetate + beta-alanine | cytosol | - | SAG0338_RS118440 or nagA | -
BAMPPALDOX: Beta-Aminopropion Aldehyde:NAD+ Oxidoreductase | beta-Aminopropion aldehyde + Water + Nicotinamide adenine dinucleotide -> beta-alanine + 2 proton + Nicotinamide adenine dinucleotide - reduced | cytosol | - | WP_000323650.1 | -